Arginine and proline metabolism in Escherichia coli 2851500
Subsystem of AGORA2 Escherichia coli 2851500, a genome-scale metabolic model of Escherichia coli 2851500, version 2.01. It holds 45 reactions and 69 genes.

1. 1-Pyrroline-4-hydroxy-2-carboxylate aminohydrolase (decyclizing) (1P4H2CBXLAH), EC 3.5.4.22
   1-Pyrroline-4-hydroxy-2-carboxylate + H2O + H+ <=> 2,5-Dioxopentanoate + Ammonium  (cytosol)
   Genes: EC2851500_RS03165
   MetaNetX MNXR93752

2. trans-4-Hydroxy-L-proline 2-epimerase (4HPROI), EC 5.1.1.8
   trans-4-hydroxy-L-proline <=> cis-4-Hydroxy-D-proline  (cytosol)
   Genes: WP_001462717.1
   MetaNetX MNXR85052

3. 5-deoxyadenosine nuclosidase (5DOAN)
   5-Deoxyadenosine + H2O => 5-deoxyribose + Adenine  (cytosol)

4. Trans-aconitate methyltransferase (ACONMT), EC 2.1.1.144
   trans-Aconitate + S-Adenosyl-L-methionine => E-3-carboxy-2-pentenedioate 6-methyl ester + S-Adenosyl-L-homocysteine  (cytosol)
   Genes: EC2851500_RS08935 or WP_001286566.1
   MetaNetX MNXR441

5. S-Adenosyl-L-methionine:[myelin-basic-protein]-arginine N-omega methyltransferase (MBPAOMT)
   S-Adenosyl-L-methionine + [Myeline basic protein] L-arginine <=> S-Adenosyl-L-homocysteine + H+ + [Myeline basic protein] N(omega)-methyl-L-arginine  (cytosol)
   Genes: WP_001703980.1

6. acetylornithine transaminase (ACOTA), EC 2.6.1.11
   N(2)-acetyl-L-ornithine + 2-Oxoglutarate <=> 2-acetamido-5-oxopentanoate + L-glutamate  (cytosol)
   Genes: 1116128.3.4550_7.peg
   MetaNetX MNXR30610

7. glutamate 5-kinase (GLU5K), EC 2.7.2.11
   ATP + L-glutamate => ADP + L-Glutamate 5-phosphate  (cytosol)
   Genes: 1116128.3.456.peg
   MetaNetX MNXR32778

8. Glutamate-5-semialdehyde dehydrogenase, reversible (G5SDr), EC 1.2.1.41
   L-Glutamate 5-phosphate + H+ + NADPH <=> L-Glutamate 5-semialdehyde + NADP+ + phosphate  (cytosol)
   Genes: 1116128.3.457.peg
   MetaNetX MNXR2454

9. ornithine transacetylase (ORNTAC), EC 2.3.1.35
   N(2)-acetyl-L-ornithine + L-glutamate <=> N-acetyl-L-glutamate(2-) + Ornithine  (cytosol)
   Genes: 1116128.3.4549_17.peg
   MetaNetX MNXR32051

10. acetylglutamate kinase (ACGK), EC 2.7.2.8
   N-acetyl-L-glutamate(2-) + ATP => N-acetyl-L-gamma-glutamyl phosphate(3-) + ADP  (cytosol)
   Genes: (WP_001295507.1 or EC2851500_RS23360) or (WP_001295507.1 or EC2851500_RS23360)
   MetaNetX MNXR382

11. L-Arginine:glycine amidinotransferase (ARGAMDTR)
   4-Aminobutanoate + L-arginine <=> 4-Guanidinobutanoate + Ornithine  (cytosol)
   Genes: EC2851500_RS23300 or WP_024172002.1 or EC2851500_RS01075 or EC2851500_RS05530

12. 4-Guanidinobutanoate amidinohydrolase (4GBTAH)
   4-Guanidinobutanoate + H2O <=> 4-Aminobutanoate + Urea  (cytosol)
   Genes: WP_001460519.1 or EC2851500_RS02770

13. Adenosylmethionine Decarboxylase (ADMDC), EC 4.1.1.50
   S-Adenosyl-L-methionine + H+ => S-Adenosylmethioninamine + CO2  (cytosol)
   Genes: EC2851500_RS01650
   Rhea 15984; KEGG R00178; MetaNetX MNXR95455

14. allophanate hydrolase (ALPHNH), EC 3.5.1.54
   Allophanate + H2O + 3 H+ => 2 CO2 + 2 Ammonium  (cytosol)
   Genes: WP_001485614.1 or (EC2851500_RS04690 and EC2851500_RS04695)
   MetaNetX MNXR81667

15. amidase (AMID), EC 3.5.1.4
   4-Guanidinobutanamide + H2O => 4-Guanidinobutanoate + Ammonium  (cytosol)
   Genes: EC2851500_RS02285
   MetaNetX MNXR81677

16. amidase (AMID2), EC 3.5.1.4
   H2O + 2-Phenylacetamide => Ammonium + phenylacetate  (cytosol)
   Genes: EC2851500_RS02285
   MetaNetX MNXR81678

17. amidase (AMID4), EC 3.5.1.4
   Acetamide + H2O => Acetate + Ammonium  (cytosol)
   Genes: EC2851500_RS02285
   MetaNetX MNXR81680

18. amidase (AMID5), EC 3.5.1.4
   Acrylamide + H2O => acrylate + Ammonium  (cytosol)
   Genes: EC2851500_RS02285
   MetaNetX MNXR81681

19. arginine decarboxylase (ARGDC), EC 4.1.1.19
   L-arginine + H+ => agmatinium(2+) + CO2  (cytosol)
   Genes: EC2851500_RS24110 or EC2851500_RS17160 or (WP_032271947.1 or WP_000978647.1)
   MetaNetX MNXR778

20. agmatinase (AGMT), EC 3.5.3.11
   agmatinium(2+) + H2O => Putrescine + Urea  (cytosol)
   Genes: WP_001487498.1 or EC2851500_RS17150
   MetaNetX MNXR558

21. Spermidine:putrescine 4-aminobutyltransferase (PSCNABT)
   Putrescine + Spermidine <=> trimethylenediaminium + Homospermidine  (cytosol)
   Genes: WP_001617725.1 or EC2851500_RS23255

22. Putrescine:putrescine 4-aminobutyltransferase (ammonia-forming) (PTRCABT)
   2 Putrescine <=> Homospermidine + Ammonium  (cytosol)
   Genes: EC2851500_RS23255 or WP_001617725.1

23. Putrescine Transaminase (PTRCTA), EC 2.6.1.29
   2-Oxoglutarate + Putrescine => 4-Aminobutanal + L-glutamate  (cytosol)
   Genes: EC2851500_RS18665 or WP_001709298.1
   MetaNetX MNXR32288

24. Arginine racemase (ARGR)
   L-arginine <=> D-arginine  (cytosol)
   Genes: EC2851500_RS22510 or EC2851500_RS13720

25. Arginine succinyltransferase (AST), EC 2.3.1.109
   L-arginine + Succinyl-CoA => CoA + H+ + N2-Succinyl-L-arginine  (cytosol)
   Genes: EC2851500_RS10345 or WP_000989417.1
   MetaNetX MNXR879

26. Succinylarginine dihydrolase (SADH), EC 2.6.1.69
   2 H2O + 2 H+ + N2-Succinyl-L-arginine => CO2 + 2 Ammonium + N2-Succinyl-L-ornithine  (cytosol)
   Genes: WP_000995012.1 or EC2851500_RS10335
   MetaNetX MNXR84149

27. Succinylornithine transaminase (SOTA), EC 2.6.1.81
   2-Oxoglutarate + N2-Succinyl-L-ornithine => L-glutamate + N2-Succinyl-L-glutamate 5-semialdehyde  (cytosol)
   Genes: EC2851500_RS10350
   MetaNetX MNXR32423

28. Succinylglutamic semialdehyde dehydrogenase (SGSAD), EC 1.2.1.71
   H2O + NAD+ + N2-Succinyl-L-glutamate 5-semialdehyde => 2 H+ + NADH + N2-Succinyl-L-glutamate  (cytosol)
   Genes: EC2851500_RS10340
   MetaNetX MNXR4831

29. Succinylglutamate desuccinylase (SGDS), EC 3.5.1.96
   H2O + N2-Succinyl-L-glutamate => L-glutamate + Succinate  (cytosol)
   Genes: (EC2851500_RS10330 or WP_001387969.1) or (WP_001387969.1 or EC2851500_RS10330)
   MetaNetX MNXR32394

30. Carbamate kinase (CBMK)
   ATP + CO2 + Ammonium => ADP + Carbamoyl phosphate + 2 H+  (cytosol)
   Genes: EC2851500_RS03705 or EC2851500_RS02680 or WP_001616578.1 or WP_001668419.1

31. N-acetylornithine carbamoyltransferase (ACOCT), EC 2.1.3.9
   N(2)-acetyl-L-ornithine + Carbamoyl phosphate => N-Acetyl-L-citrulline + phosphate  (cytosol)
   Genes: EC2851500_RS14545 or WP_001642023.1 or EC2851500_RS17105 or WP_000098614.1
   MetaNetX MNXR8742

32. Creatinine iminohydrolase (CRTNIH)
   creatinine + H2O + H+ <=> N-Methylhydantoin + Ammonium  (cytosol)
   Genes: EC2851500_RS07995 or WP_001176295.1

33. L-Erythro-4-Hydroxyglutamate:2-Oxoglutarate Aminotransferase (EHGLAT), EC 2.6.1.1
   2-Oxoglutarate + erythro-4-hydroxy-L-glutamate(1-) => 4-hydroxy-2-oxoglutarate(2-) + L-glutamate  (cytosol)
   Genes: EC2851500_RS06100 or WP_001504136.1
   MetaNetX MNXR33771

34. 2-dehydro-3-deoxy-phosphogluconate aldolase (DDPGA), EC 4.1.2.14
   4-hydroxy-2-oxoglutarate(2-) <=> glyoxylate + Pyruvate  (cytosol)
   Genes: (EC2851500_RS11420 and (EC2851500_RS11420 or EC2851500_RS17115)) or (EC2851500_RS11420 or EC2851500_RS17115)
   MetaNetX MNXR1487

35. gamma-glutamyl-gamma aminobutyric acid dehydrogenase (GGGABADr), EC 1.2.1.-
   gamma-glutamyl-gamma-butyraldehyde + H2O + NADP+ <=> gamma-glutamyl-gamma aminobutyric acid + 2 H+ + NADPH  (cytosol)
   Genes: EC2851500_RS08130 or (WP_000799956.1 or EC2851500_RS20305 or WP_001713463.1)
   MetaNetX MNXR2598

36. Gamma-glutamyl-gamma aminobutyric acid dehydrogenase, NAD (GGGABARr), EC 1.2.1.-
   gamma-glutamyl-gamma-butyraldehyde + H2O + NAD+ <=> gamma-glutamyl-gamma aminobutyric acid + 2 H+ + NADH  (cytosol)
   Genes: EC2851500_RS08130 or (WP_001713463.1 or WP_000799956.1 or EC2851500_RS20305)
   MetaNetX MNXR85589

37. methylthioadenosine nucleosidase (MTAN), EC 3.2.2.16
   5-Methylthioadenosine + H2O => 5-Methylthio-D-ribose + Adenine  (cytosol)
   Genes: EC2851500_RS01850 and EC2851500_RS01850
   MetaNetX MNXR3638

38. L-ProlineNADP+ 5-oxidoreductase (P5CRyr), EC 1.5.1.2
   NADP+ + L-proline <=> 1-Pyrroline-5-carboxylate + 2 H+ + NADPH  (cytosol)
   Genes: WP_001713160.1 or EC2851500_RS03020
   MetaNetX MNXR7299

39. L-ProlineNAD+ 5-Oxidoreductase (PRO1x), EC 1.5.1.2, 1.5.99.8
   NAD+ + L-proline => 1-Pyrroline-5-carboxylate + 2 H+ + NADH  (cytosol)
   Genes: EC2851500_RS03020 or WP_001713160.1
   Rhea 14108; KEGG R01248; MetaNetX MNXR102303

40. Proline Dehydrogenase (PROD2), EC 1.5.-.-, 1.5.99.8
   FAD + L-proline => 1-Pyrroline-5-carboxylate + FADH2 + H+  (cytosol)
   Genes: EC2851500_RS06555
   KEGG R10507; MetaNetX MNXR103187

41. Proline dehydrogenase (trans-4-Hydroxy-L-proline) (PROD3), EC 1.5.99.8
   trans-4-hydroxy-L-proline + FAD <=> L-1-Pyrroline-3-hydroxy-5-carboxylate + FADH2 + H+  (cytosol)
   Genes: EC2851500_RS06555
   MetaNetX MNXR85051

42. Glutathionylspermidine amidase (GSPMDA), EC 3.5.1.78
   Glutathionylspermidine + H2O => Reduced glutathione + Spermidine  (cytosol)
   Genes: EC2851500_RS18115
   MetaNetX MNXR2822

43. Glutathionylspermidine synthetase (GSPMDS), EC 6.3.1.8
   ATP + Reduced glutathione + Spermidine => ADP + Glutathionylspermidine + H+ + phosphate  (cytosol)
   Genes: EC2851500_RS18115 or WP_001713587.1 or WP_001390906.1
   MetaNetX MNXR2823

44. Spermidine acetyltransferase (SPMDAT1), EC 2.3.1.57
   Acetyl-CoA + Spermidine => N(1)-acetylspermidinium(2+) + CoA + H+  (cytosol)
   Genes: WP_001138584.1 or EC2851500_RS09495
   MetaNetX MNXR104491

45. Spermidine acetyltransferase (N8) (SPMDAT2), EC 2.3.1.57, 2.6.1.29
   Acetyl-CoA + Spermidine => CoA + H+ + N(8)-acetylspermidinium(2+)  (cytosol)
   Genes: WP_001138584.1 or EC2851500_RS09495
   MetaNetX MNXR104492

Genes: EC2851500_RS03165, WP_001460519.1, EC2851500_RS02770, WP_001462717.1, WP_001295507.1, EC2851500_RS23360, EC2851500_RS14545, WP_001642023.1, EC2851500_RS17105, WP_000098614.1, EC2851500_RS08935, WP_001286566.1, 1116128.3.4550_7.peg, EC2851500_RS01650, WP_001487498.1, EC2851500_RS17150, WP_001485614.1, EC2851500_RS04690, EC2851500_RS04695, EC2851500_RS02285, EC2851500_RS23300, WP_024172002.1, EC2851500_RS01075, EC2851500_RS05530, EC2851500_RS24110, EC2851500_RS17160, WP_032271947.1, WP_000978647.1, EC2851500_RS22510, EC2851500_RS13720, EC2851500_RS10345, WP_000989417.1, EC2851500_RS03705, EC2851500_RS02680, WP_001616578.1, WP_001668419.1, EC2851500_RS07995, WP_001176295.1, EC2851500_RS11420, EC2851500_RS17115, EC2851500_RS06100, WP_001504136.1, 1116128.3.457.peg, EC2851500_RS08130, WP_000799956.1, EC2851500_RS20305, WP_001713463.1, 1116128.3.456.peg, EC2851500_RS18115, WP_001713587.1, WP_001390906.1, WP_001703980.1, EC2851500_RS01850, 1116128.3.4549_17.peg, WP_001713160.1, EC2851500_RS03020, EC2851500_RS06555, WP_001617725.1, EC2851500_RS23255, EC2851500_RS18665, WP_001709298.1, WP_000995012.1, EC2851500_RS10335, EC2851500_RS10330, WP_001387969.1, EC2851500_RS10340, EC2851500_RS10350, WP_001138584.1, EC2851500_RS09495